A KEGG organism pathway
Organism: Massilia sp. YMA4 (Prokaryotes > Bacteria > Betaproteobacteria > Massilia)
The steps and any description are KEGG's general ones. This genome's genes are matched to them by orthology.

Reactions:
* Pectin => Pectate. Pectin + n H2O <=> n Methanol + Pectate (R02362, EC 3.1.1.11). Catalysed by pectinesterase: DPH57_24280.
* D-Glucose 1-phosphate => UDP-glucose. UTP + D-Glucose 1-phosphate <=> Diphosphate + UDP-glucose (R00289, EC 2.7.7.9). Catalysed by UTP--glucose-1-phosphate uridylyltransferase: galU (DPH57_04300); UTP---glucose-1-phosphate uridylyltransferase: DPH57_12195.
* L-Xylulose <=> L-Lyxose (R01906, EC 5.3.1.-). Catalysed by L-rhamnose isomerase / sugar isomerase: rhaI (DPH57_13645).
* D-Xylose => D-Xylonolactone. D-Xylose + NAD+ <=> D-Xylonolactone + NADH + H+ (R01429, EC 1.1.1.175). Catalysed by D-xylose 1-dehydrogenase: DPH57_03050, DPH57_12550.
* D-Xylonolactone <=> D-Xylonate. D-Xylonolactone + H2O <=> D-Xylonate (R02427, EC 3.1.1.110). Catalysed by xylono-1,5-lactonase: DPH57_11380, DPH57_12555.
* D-Xylonate <=> 2-Dehydro-3-deoxy-D-xylonate. D-Xylonate <=> 2-Dehydro-3-deoxy-D-xylonate + H2O (R02429, EC 4.2.1.82). Catalysed by xylonate dehydratase: DPH57_12560.
* 2,5-Dioxopentanoate => 2-Oxoglutarate. 2,5-Dioxopentanoate + NADP+ + H2O <=> 2-Oxoglutarate + NADPH + H+ (R00264, EC 1.2.1.26). Catalysed by 2,5-dioxopentanoate dehydrogenase: DPH57_02585, DPH57_03045, DPH57_17230.
* Pectate => 4-(4-Deoxy-alpha-D-gluc-4-enuronosyl)-D-galacturonate. Pectate <=> 4-(4-Deoxy-alpha-D-gluc-4-enuronosyl)-D-galacturonate + Pectate (R02361, EC 4.2.2.2). Catalysed by pectate lyase: DPH57_05020, DPH57_08300.
* D-Ribulose 5-phosphate <=> D-Xylulose 5-phosphate (R01529, EC 5.1.3.1). Catalysed by ribulose-phosphate 3-epimerase: DPH57_24080.
* D-Ribulose => D-Ribulose 1-phosphate. ATP + D-Ribulose <=> ADP + D-Ribulose 1-phosphate (R12695, EC 2.7.1.51). Catalysed by L-fuculokinase: DPH57_13680.

This pathway is Pentose and glucuronate interconversions - Massilia sp. YMA4.
KEGG pathway masy00040
Class: Metabolism > Carbohydrate metabolism
